One subsystem of Path2Models BMID000000142839, a genome-scale metabolic model of Bacillus amyloliquefaciens Y2: 4 reactions and 3 genes.
The model assigns no subsystems; reactions are grouped by the KEGG pathway of their KEGG reaction, so a group may be only a fragment of its pathway. Arrows are two-way because the pipeline did not curate directions.

1. octanoyl-[acp]:sulfur sulfurtransferase, EC 2.8.1.8
   2 5'-deoxyadenosine + 2 L-methionine zwitterion + Lipoyl-[acp] <-> 2 S-adenosyl-L-methionine + 2 a sulfur acceptor + octanoyl-[acyl-carrier protein]  (intracellular)
   Genes: MUS_3533

2. protein N6-(octanoyl)lysine:sulfur sulfurtransferase, EC 2.8.1.8
   2 5'-deoxyadenosine + 2 L-methionine zwitterion + a [lipoyl-carrier protein] N6-lipoyl-L-lysine <-> 2 S-adenosyl-L-methionine + Protein N6-(octanoyl)lysine + 2 a sulfur acceptor  (intracellular)
   Genes: MUS_3533

3. R07771, EC 2.7.7.63
   AMP + a [lipoyl-carrier protein] N6-lipoyl-L-lysine <-> lipoyl-AMP(1-) + apoprotein  (intracellular)
   Genes: MUS_1076 or MUS_2750

4. ATP:lipoate adenylyltransferase, EC 2.7.7.63
   H(+) + lipoate + ATP <-> diphosphate(3-) + lipoyl-AMP(1-)  (intracellular)
   Genes: MUS_1076 or MUS_2750

Genes: MUS_3533, MUS_1076, MUS_2750

Subsystem: Lipoic acid metabolism